One subsystem of AGORA2 Campylobacter jejuni subsp jejuni LMG 23223, a genome-scale metabolic model of Campylobacter jejuni subsp jejuni LMG 23223, version 2.01: 11 reactions and 13 genes.

1. adenylsuccinate lyase, EC 4.3.2.2
   N6-(1,2-Dicarboxyethyl)-AMP <-> AMP + Fumarate  (cytosol)
   Genes: (CJE104_RS07150 or WP_002858787.1 or WP_002852998.1) or (CJE104_RS07150 or WP_002852998.1 or WP_002858787.1)

2. adenylosuccinate lyase, EC 4.3.2.2
   (S)-2-[5-Amino-1-(5-phospho-D-ribosyl)imidazole-4-carboxamido]succinate <-> 5-Amino-1-(5-Phospho-D-ribosyl)imidazole-4-carboxamide + Fumarate  (cytosol)
   Genes: (CJE104_RS07150 or WP_002852998.1 or WP_002858787.1) or (CJE104_RS07150 or WP_002852998.1 or WP_002858787.1)

3. Phosphoribosylaminoimidazolecarboxamide Formyltransferase, EC 2.1.2.3
   10-Formyltetrahydrofolate + 5-Amino-1-(5-Phospho-D-ribosyl)imidazole-4-carboxamide <-> 5-Formamido-1-(5-phospho-D-ribosyl)imidazole-4-carboxamide + 5,6,7,8-Tetrahydrofolate  (cytosol)
   Genes: 889241.3.1195_12.peg

4. IMP Cyclohydrolase, EC 2.1.2.3, 3.5.4.10
   Water + IMP <-> 5-Formamido-1-(5-phospho-D-ribosyl)imidazole-4-carboxamide  (cytosol)
   Genes: 889241.3.1195_12.peg

5. Glutamine Phosphoribosyldiphosphate Amidotransferase, EC 2.4.2.14
   L-glutamine + Water + 5-Phospho-alpha-D-ribose 1-diphosphate -> L-glutamate + Diphosphate + 5-Phospho-beta-D-ribosylamine  (cytosol)
   Genes: 889241.3.1421.peg

6. phosphoribosylglycinamide synthetase, EC 6.3.4.13
   ATP + Glycine + 5-Phospho-beta-D-ribosylamine -> ADP + N1-(5-Phospho-D-ribosyl)glycinamide + proton + hydrogenphosphate  (cytosol)
   Genes: 889241.3.532.peg

7. phosphoribosylglycinamide formyltransferase, irreversible, EC 2.1.2.2
   10-Formyltetrahydrofolate + N1-(5-Phospho-D-ribosyl)glycinamide -> N2-Formyl-N1-(5-phospho-D-ribosyl)glycinamide + proton + 5,6,7,8-Tetrahydrofolate  (cytosol)
   Genes: 889241.3.1412_3.peg

8. Phosphoribosylformylglycinamidine Synthase, EC 6.3.5.3
   ATP + N2-Formyl-N1-(5-phospho-D-ribosyl)glycinamide + L-glutamine + Water -> ADP + 2-(Formamido)-N1-(5-phospho-D-ribosyl)acetamidine + L-glutamate + proton + hydrogenphosphate  (cytosol)
   Genes: 889241.3.1193_5.peg or 889241.3.843_7.peg or 889241.3.844_6.peg

9. phosphoribosylaminoimidazole synthase, EC 6.3.3.1
   ATP + 2-(Formamido)-N1-(5-phospho-D-ribosyl)acetamidine -> ADP + 5-amino-1-(5-phospho-D-ribosyl)imidazole + 2 proton + hydrogenphosphate  (cytosol)
   Genes: 889241.3.1473_8.peg

10. Phosphoribosylaminoimidazole carboxylase, EC 4.1.1.21
   5-amino-1-(5-phospho-D-ribosyl)imidazole + ATP + Bicarbonate -> 5-amino-1-(5-phospho-D-ribosyl)imidazole-4-carboxylate + ADP + proton + hydrogenphosphate  (cytosol)
   Genes: 889241.3.374_22.peg

11. phosphoribosylaminoimidazolesuccinocarboxamide synthase, EC 6.3.2.6
   5-amino-1-(5-phospho-D-ribosyl)imidazole-4-carboxylate + L-aspartate + ATP -> (S)-2-[5-Amino-1-(5-phospho-D-ribosyl)imidazole-4-carboxamido]succinate + ADP + proton + hydrogenphosphate  (cytosol)
   Genes: 889241.3.842_10.peg

Genes: CJE104_RS07150, WP_002858787.1, WP_002852998.1, 889241.3.1195_12.peg, 889241.3.374_22.peg, 889241.3.1412_3.peg, 889241.3.1421.peg, 889241.3.532.peg, 889241.3.1473_8.peg, 889241.3.842_10.peg, 889241.3.1193_5.peg, 889241.3.843_7.peg, 889241.3.844_6.peg

Subsystem: Purine synthesis